Fatty acid metabolism - Candidatus Planktophila sulfonica
KEGG pathway psuf01212
Organism: Candidatus Planktophila sulfonica (Prokaryotes > Bacteria > Actinomycetota > Planktophila)
Genes are placed on KEGG's reference pathway by orthology. The organism may not use every step.
Class: Pathway map

## Fatty acid biosynthesis, initiation (module M00082, complete in this genome)
1. Acetyl-CoA => Malonyl-CoA. ATP + Acetyl-CoA + HCO3- <=> ADP + Orthophosphate + Malonyl-CoA (R00742, EC 6.4.1.2). Catalysed by acetyl-CoA/propionyl-CoA/long-chain acyl-CoA carboxylase, biotin carboxylase, biotin carboxyl carrier protein: A1sIA56_05180; acetyl-CoA/propionyl-CoA carboxylase carboxyl transferase subunit: A1sIA56_01865.
2. Malonyl-CoA => Malonyl-[acyl-carrier protein]. Malonyl-CoA + Acyl-carrier protein <=> CoA + Malonyl-[acyl-carrier protein] (R01626, EC 2.3.1.39). Catalysed by [acyl-carrier-protein] S-malonyltransferase: A1sIA56_01885.
3. From the substrate of step 1: Acetyl-CoA => Acetyl-[acyl-carrier protein]. Reaction R01624. No gene is listed for this step.
4. Acetyl-[acyl-carrier protein] + Malonyl-[acyl-carrier protein] => Acetoacetyl-[acp]. Acetyl-[acyl-carrier protein] + Malonyl-[acyl-carrier protein] <=> Acetoacetyl-[acp] + CO2 + Acyl-carrier protein (R04355, EC 2.3.1.179). Catalysed by 3-oxoacyl-[acyl-carrier-protein] synthase II: A1sIA56_01870.
Alternative to steps 3-4: Acetyl-CoA + Malonyl-[acyl-carrier protein] => Acetoacetyl-[acp]. Acetyl-CoA + Malonyl-[acyl-carrier protein] <=> Acetoacetyl-[acp] + CoA + CO2 (R10707, EC 2.3.1.180). Catalysed by 3-oxoacyl-[acyl-carrier-protein] synthase III: A1sIA56_01880.

## Further reactions
Acetoacetyl-[acp] => (3R)-3-Hydroxybutanoyl-[acyl-carrier protein]. (3R)-3-Hydroxybutanoyl-[acyl-carrier protein] + NADP+ <=> Acetoacetyl-[acp] + NADPH + H+ (R04533, EC 1.1.1.100). Catalysed by 3-oxoacyl-[acyl-carrier protein] reductase: A1sIA56_03055.
Butyryl-[acp] + Malonyl-[acyl-carrier protein] => 3-Oxohexanoyl-[acp]. Butyryl-[acp] + Malonyl-[acyl-carrier protein] <=> 3-Oxohexanoyl-[acp] + CO2 + Acyl-carrier protein (R04952, EC 2.3.1.179). Catalysed by 3-oxoacyl-[acyl-carrier-protein] synthase II: A1sIA56_01870.
3-Oxohexanoyl-[acp] => (3R)-3-Hydroxyhexanoyl-[acyl-carrier protein]. (3R)-3-Hydroxyhexanoyl-[acyl-carrier protein] + NADP+ <=> 3-Oxohexanoyl-[acp] + NADPH + H+ (R04953, EC 1.1.1.100). Catalysed by 3-oxoacyl-[acyl-carrier protein] reductase: A1sIA56_03055.
Hexanoyl-[acp] + Malonyl-[acyl-carrier protein] => 3-Oxooctanoyl-[acp]. Hexanoyl-[acp] + Malonyl-[acyl-carrier protein] <=> 3-Oxooctanoyl-[acp] + CO2 + Acyl-carrier protein (R04957, EC 2.3.1.179). Catalysed by 3-oxoacyl-[acyl-carrier-protein] synthase II: A1sIA56_01870.
3-Oxooctanoyl-[acp] => (3R)-3-Hydroxyoctanoyl-[acyl-carrier protein]. (3R)-3-Hydroxyoctanoyl-[acyl-carrier protein] + NADP+ <=> 3-Oxooctanoyl-[acp] + NADPH + H+ (R04536, EC 1.1.1.100). Catalysed by 3-oxoacyl-[acyl-carrier protein] reductase: A1sIA56_03055.
Octanoyl-[acp] + Malonyl-[acyl-carrier protein] => 3-Oxodecanoyl-[acp]. Octanoyl-[acp] + Malonyl-[acyl-carrier protein] <=> 3-Oxodecanoyl-[acp] + CO2 + Acyl-carrier protein (R04960, EC 2.3.1.179). Catalysed by 3-oxoacyl-[acyl-carrier-protein] synthase II: A1sIA56_01870.
3-Oxodecanoyl-[acp] => (3R)-3-Hydroxydecanoyl-[acyl-carrier protein]. (3R)-3-Hydroxydecanoyl-[acyl-carrier protein] + NADP+ <=> 3-Oxodecanoyl-[acp] + NADPH (R04534, EC 1.1.1.100). Catalysed by 3-oxoacyl-[acyl-carrier protein] reductase: A1sIA56_03055.
Decanoyl-[acp] + Malonyl-[acyl-carrier protein] => 3-Oxododecanoyl-[acp]. Decanoyl-[acp] + Malonyl-[acyl-carrier protein] <=> 3-Oxododecanoyl-[acp] + CO2 + Acyl-carrier protein (R04963, EC 2.3.1.179). Catalysed by 3-oxoacyl-[acyl-carrier-protein] synthase II: A1sIA56_01870.
3-Oxododecanoyl-[acp] => (3R)-3-Hydroxydodecanoyl-[acyl-carrier protein]. (3R)-3-Hydroxydodecanoyl-[acyl-carrier protein] + NADP+ <=> 3-Oxododecanoyl-[acp] + NADPH + H+ (R04964, EC 1.1.1.100). Catalysed by 3-oxoacyl-[acyl-carrier protein] reductase: A1sIA56_03055.
Dodecanoyl-[acyl-carrier protein] + Malonyl-[acyl-carrier protein] => 3-Oxotetradecanoyl-[acp]. Dodecanoyl-[acyl-carrier protein] + Malonyl-[acyl-carrier protein] <=> 3-Oxotetradecanoyl-[acp] + CO2 + Acyl-carrier protein (R04726, EC 2.3.1.179). Catalysed by 3-oxoacyl-[acyl-carrier-protein] synthase II: A1sIA56_01870.
3-Oxotetradecanoyl-[acp] => (3R)-3-Hydroxytetradecanoyl-[acyl-carrier protein]. (3R)-3-Hydroxytetradecanoyl-[acyl-carrier protein] + NADP+ <=> 3-Oxotetradecanoyl-[acp] + NADPH + H+ (R04566, EC 1.1.1.100). Catalysed by 3-oxoacyl-[acyl-carrier protein] reductase: A1sIA56_03055.
Tetradecanoyl-[acp] + Malonyl-[acyl-carrier protein] => 3-Oxohexadecanoyl-[acp]. Tetradecanoyl-[acp] + Malonyl-[acyl-carrier protein] <=> 3-Oxohexadecanoyl-[acp] + CO2 + Acyl-carrier protein (R04968, EC 2.3.1.179). Catalysed by 3-oxoacyl-[acyl-carrier-protein] synthase II: A1sIA56_01870.
3-Oxohexadecanoyl-[acp] => (3R)-3-Hydroxypalmitoyl-[acyl-carrier protein]. (3R)-3-Hydroxypalmitoyl-[acyl-carrier protein] + NADP+ <=> 3-Oxohexadecanoyl-[acp] + NADPH + H+ (R04543, EC 1.1.1.100). Catalysed by 3-oxoacyl-[acyl-carrier protein] reductase: A1sIA56_03055.
3-Oxopalmitoyl-CoA <=> Tetradecanoyl-CoA + Acetyl-CoA. Tetradecanoyl-CoA + Acetyl-CoA <=> CoA + 3-Oxopalmitoyl-CoA (R03991, EC 2.3.1.16). Catalysed by acetyl-CoA acyltransferase: A1sIA56_04085.
3-Oxotetradecanoyl-CoA <=> Lauroyl-CoA + Acetyl-CoA. Lauroyl-CoA + Acetyl-CoA <=> CoA + 3-Oxotetradecanoyl-CoA (R03858, EC 2.3.1.16). Catalysed by acetyl-CoA acyltransferase: A1sIA56_04085.
3-Oxododecanoyl-CoA <=> Decanoyl-CoA + Acetyl-CoA. Decanoyl-CoA + Acetyl-CoA <=> CoA + 3-Oxododecanoyl-CoA (R04742, EC 2.3.1.16). Catalysed by acetyl-CoA acyltransferase: A1sIA56_04085.
3-Oxodecanoyl-CoA <=> Octanoyl-CoA + Acetyl-CoA. Octanoyl-CoA + Acetyl-CoA <=> CoA + 3-Oxodecanoyl-CoA (R03778, EC 2.3.1.16). Catalysed by acetyl-CoA acyltransferase: A1sIA56_04085.
3-Oxooctanoyl-CoA <=> Hexanoyl-CoA + Acetyl-CoA. Hexanoyl-CoA + Acetyl-CoA <=> CoA + 3-Oxooctanoyl-CoA (R04747, EC 2.3.1.16). Catalysed by acetyl-CoA acyltransferase: A1sIA56_04085.
3-Oxohexanoyl-CoA <=> Butanoyl-CoA + Acetyl-CoA. Acetyl-CoA + Butanoyl-CoA <=> CoA + 3-Oxohexanoyl-CoA (R01177, EC 2.3.1.16). Catalysed by acetyl-CoA acyltransferase: A1sIA56_04085.
Acetoacetyl-CoA <=> Acetyl-CoA. 2 Acetyl-CoA <=> CoA + Acetoacetyl-CoA (R00238, EC 2.3.1.16). Catalysed by acetyl-CoA acyltransferase: A1sIA56_04085.
Hexadecanoic acid => Palmitoyl-CoA. ATP + Hexadecanoic acid + CoA <=> AMP + Palmitoyl-CoA + Diphosphate (R01280, EC 6.2.1.3). Catalysed by long-chain-fatty-acid---CoA ligase: A1sIA56_04035.
Hexadecanoyl-[acp] => 3-Oxostearoyl-[acp]. Hexadecanoyl-[acp] + Malonyl-[acyl-carrier protein] <=> 3-Oxostearoyl-[acp] + Acyl-carrier protein + CO2 (R07762, EC 2.3.1.179). Catalysed by 3-oxoacyl-[acyl-carrier-protein] synthase II: A1sIA56_01870.
3-Oxostearoyl-[acp] => (3R)-3-Hydroxyoctadecanoyl-[acyl-carrier protein]. 3-Oxostearoyl-[acp] + NADPH + H+ <=> (3R)-3-Hydroxyoctadecanoyl-[acyl-carrier protein] + NADP+ (R07763, EC 1.1.1.100). Catalysed by 3-oxoacyl-[acyl-carrier protein] reductase: A1sIA56_03055.
Links Octadecanoyl-[acyl-carrier protein] and Oleoyl-[acyl-carrier protein]. Octadecanoyl-[acyl-carrier protein] + 2 Reduced ferredoxin + Oxygen + 2 H+ <=> Oleoyl-[acyl-carrier protein] + 2 Oxidized ferredoxin + 2 H2O (R03370, EC 1.14.19.2). Catalysed by acyl-[acyl-carrier protein] desaturase: A1sIA56_04165.

## Modules complete in this genome
beta-Oxidation, acyl-CoA synthesis (M00086)
Fatty acid biosynthesis, initiation (M00082)
